Glucosinolate biosynthesis in Chlamydia trachomatis L2b/Canada1
Subsystem of Path2Models BMID000000142154, a genome-scale metabolic model of Chlamydia trachomatis L2b/Canada1. It holds 3 reactions and 1 gene.
The model assigns no subsystems; reactions are grouped by the KEGG pathway of their KEGG reaction, so a group may be only a fragment of its pathway. Arrows are two-way because the pipeline did not curate directions.

1. L-Leucine:2-oxoglutarate aminotransferase (MNXR31792_i), EC 2.6.1.42, 2.6.1.6, 2.6.1.67
   4-methyl-2-oxopentanoate + L-glutamate <=> L-leucine zwitterion + 2-oxoglutarate  (intracellular)
   Genes: L2BCAN1_00823

2. L-Valine:2-oxoglutarate aminotransferase (MNXR32586_i), EC 2.6.1.42, 2.6.1.6
   3-methyl-2-oxobutanoate + L-glutamate <=> L-valine zwitterion + 2-oxoglutarate  (intracellular)
   Genes: L2BCAN1_00823

3. L-Isoleucine:2-oxoglutarate aminotransferase (MNXR31743_i), EC 2.6.1.42, 2.6.1.67
   2-oxoglutarate + L-isoleucine zwitterion <=> (S)-3-methyl-2-oxovalerate + L-glutamate  (intracellular)
   Genes: L2BCAN1_00823